Peptidoglycan biosynthesis in an organism or community that the file does not name
Subsystem of allOutput (diCenzo-GC/S_meliloti_pSymA_swapping), a genome-scale metabolic model of an organism or community that the file does not name. It holds 6 reactions and 4 genes.
The model file names no subsystems; reactions are grouped by the subsystem or pathway that their identifiers have in BiGG, VMH, KEGG or MetaCyc, so a group may be only a fragment of its pathway.

- H2O + Bactoprenyl diphosphate → H+ + Phosphate + Undecaprenylphosphate in the cytosol. Undecaprenyl-diphosphate phosphohydrolase (EC 3.6.1.27), encoded by smc00408.
- UDP-N-acetylmuramoyl-L-alanyl-D-glutamyl-6-carboxy-L-lysyl-D-alanyl- D-alanine + Undecaprenylphosphate ⇌ UMP + Undecaprenyl-diphospho-N-acetylmuramoyl-L-alanyl-D-glutamyl-meso-2-6-diaminopimeloyl-D-alanyl-D-alanine in the cytosol. UDPMurAc(oyl-L-Ala-D-gamma-Glu-L-Lys-D-Ala-D-Ala):undecaprenyl- (EC 2.7.8.13), encoded by smc01863.
- Undecaprenylphosphate + UDPMurAc(oyl-L-Ala-D-gamma-Glu-L-Lys-D-Ala-D-Ala) ⇌ UMP + MurAc(oyl-L-Ala-D-gamma-Glu-L-Lys-D-Ala-D-Ala)-diphospho- undecaprenol in the cytosol. UDPMurAc(oyl-L-Ala-D-gamma-Glu-L-Lys-D-Ala-D-Ala):undecaprenyl- (EC 2.7.8.13), encoded by smc01863.
- UDP-N-acetylglucosamine + MurAc(oyl-L-Ala-D-gamma-Glu-L-Lys-D-Ala-D-Ala)-diphospho- undecaprenol ⇌ UDP + Undecaprenyl-diphospho-N-acetylmuramoyl-(N-acetylglucosamine)-L-alanyl-gamma-D-glutamyl-L-lysyl-D-alanyl-D-alanine in the cytosol. UDP-N-acetylglucosamine-N-acetylmuramyl-(pentapeptide)pyrophosphoryl-undecaprenol N-acetylglucosamine transferase (EC 2.4.1.227), encoded by smc01866.
- ATP + NH3 + Undecaprenyl-diphospho-N-acetylmuramoyl-(N-acetylglucosamine)-L-alanyl-gamma-D-glutamyl-L-lysyl-D-alanyl-D-alanine → H+ + ADP + Phosphate + Undecaprenyl-diphospho-N-acetylmuramoyl-(N-acetylglucosamine)-L-alanyl-D-isoglutaminyl-L-lysyl-D-alanyl-D-alanine in the cytosol. Undecaprenyl-diphospho-N-acetylmuramoyl-(N-acetylglucosamine)- (EC 6.3.5.-), encoded by smc00948.
- UDP-N-acetylglucosamine + Undecaprenyl-diphospho-N-acetylmuramoyl-L-alanyl-D-glutamyl-meso-2-6-diaminopimeloyl-D-alanyl-D-alanine ⇌ Undecaprenyl-diphospho-N-acetylmuramoyl--N-acetylglucosamine-L-ala-D-glu-meso-2-6-diaminopimeloyl-D-ala-D-ala + UDP in the cytosol. UDP-N-acetylglucosamine-N-acetylmuramyl-(pentapeptide)pyrophosphoryl-undecaprenol N-acetylglucosamine transferase (EC 2.4.1.227), encoded by smc01866.

Genes: smc00948, smc00408, smc01866, smc01863